ROS detoxification in Vibrio fluvialis I21563
Subsystem of AGORA2 Vibrio fluvialis I21563, a genome-scale metabolic model of Vibrio fluvialis I21563, version 2.01. It holds 3 reactions and 4 genes.

reaction | equation | compartment | EC | gene rule | PMID
Superoxide Dismutase | 2 H+ + 2 superoxide => Hydrogen peroxide + O2 | cytosol | 1.15.1.1 | ((g.210315.CDS.555)) or ((g.210315.CDS.3924)) | -
hydrogen peroxide reductase (thioredoxin) | Hydrogen peroxide + Reduced thioredoxin => 2 H2O + Oxidized thioredoxin | cytosol | 1.11.1.7 | g.210315.CDS.2424 | -
Hydrogen-Peroxide:Hydrogen-Peroxide Oxidoreductase Ec:1.11.1.6 | 2 Hydrogen peroxide => 2 H2O + O2 | cytosol | 1.11.1.6 | ((g.210315.CDS.3229)) or ((g.210315.CDS.3229)) | -